AGORA2 Enterococcus faecalis TX2141: Pyruvate metabolism
Organism: Enterococcus faecalis TX2141
24 reactions and 46 genes.

reaction | equation | compartment | EC | gene rule | PMID
3SCITMCOAHL: L-Citramalyl-CoA hydro-lyase | (3S)-citramalyl-CoA(5-) <-> H2O + itaconyl-CoA(5-) | cytosol | - | WP_002411146.1 | -
AACGLYDH: aldehyde dehydrogenase (aminoacetaldehyde, nad[c]) | Aminoacetaldehyde + H2O + NAD+ <-> Glycine + 2 H+ + NADH | cytosol | 1.2.1.3 | WP_002357511.1 or WP_002356250.1 | -
ACKr: acetate kinase | Acetate + ATP <-> Acetyl phosphate + ADP | cytosol | 2.7.2.1 | HMPREF9495_RS16910 or WP_002357064.1 | -
PTAr: phosphotransacetylase | Acetyl-CoA + phosphate <-> Acetyl phosphate + CoA | cytosol | 2.3.1.8 | WP_002355836.1 or HMPREF9495_RS12235 | -
ACTNR: (R)-Acetoin racemase | (R)-Acetoin <-> (S)-Acetoin | cytosol | - | HMPREF9495_RS13590 or WP_002354925.1 or HMPREF9495_RS12025 | -
ALCD19: alcohol dehydrogenase (glycerol) | D-Glyceraldehyde + H+ + NADH <-> Glycerol + NAD+ | cytosol | 1.1.1.1 | HMPREF9495_RS05425 or WP_002411266.1 or HMPREF9495_RS08960 or WP_002409953.1 | -
ALCD4: alcohol dehydrogenase (butanol) | butanol + NAD+ <-> Butanal + H+ + NADH | cytosol | 1.1.1.- | HMPREF9495_RS17800 and unknown gene | -
DHAPT: Dihydroxyacetone phosphotransferase | glycerone + Phosphoenolpyruvate -> Dihydroxyacetone phosphate + Pyruvate | cytosol | 2.7.1.121 | HMPREF9495_RS06625 or HMPREF9495_RS06625 or HMPREF9495_RS06635 or HMPREF9495_RS06630 | -
MGSA: Methylglyoxal Synthase | Dihydroxyacetone phosphate -> methylglyoxal + phosphate | cytosol | 4.2.3.3 | WP_002355823.1 or HMPREF9495_RS05230 | -
LGTHL: Lactoylglutathione Lyase | Reduced glutathione + methylglyoxal -> (R)-S-lactoylglutathionate(1-) | cytosol | 4.4.1.5 | HMPREF9495_RS11255 or WP_002409866.1 | -
GLYOX: Hydroxyacylglutathione Hydrolase | H2O + (R)-S-lactoylglutathionate(1-) -> Reduced glutathione + H+ + D-lactate | cytosol | 3.1.2.6 | HMPREF9495_RS10280 | -
2HEDCCL: 2-Hydroxyethylenedicarboxylate carboxy-lyase (pyruvate-forming) | CO2 + Pyruvate <-> enol-Oxaloacetate + H+ | cytosol | - | WP_002388895.1 | -
ACHBS: 2-aceto-2-hydroxybutanoate synthase | 2-Oxobutanoate + H+ + Pyruvate -> (S)-2-Aceto-2-hydroxybutanoate + CO2 | cytosol | 2.2.1.6 | WP_002357923.1 | -
PFL: pyruvate formate lyase | CoA + Pyruvate -> Acetyl-CoA + Formate | cytosol | 2.3.1.54 | HMPREF9495_RS08860 or HMPREF9495_RS08855 | -
ACALD: acetaldehyde dehydrogenase (acetylating) | Acetaldehyde + CoA + NAD+ <-> Acetyl-CoA + H+ + NADH | cytosol | 1.2.1.10 | HMPREF9495_RS05425 or HMPREF9495_RS08915 | -
ACCOACL: Acetyl-CoA:carbon-dioxide ligase (ADP-forming) | Acetyl-CoA + Carboxybiotin-carboxyl-carrier protein -> Holocarboxylase (biotin covalent bound to Lys residue of apoC) + Malonyl-CoA | cytosol | 6.4.1.2 | HMPREF9495_RS05665 and HMPREF9495_RS05670 | -
POR4: Pyruvate-flavodoxin oxidoreductase (EC 1.2.7.-) | Acetyl-CoA + CO2 + Reduced ferredoxin <-> CoA + Oxidized ferredoxin + H+ + Pyruvate | cytosol | 1.2.7.1 | HMPREF9495_RS17470 or HMPREF9495_RS15745 | -
LCADi: Lactaldehyde Dehydrogenase | H2O + (S)-lactaldehyde + NAD+ -> 2 H+ + L-lactate + NADH | cytosol | 1.2.1.22 | HMPREF9495_RS07685 | -
LACL: S lactate acetaldehyde lyase formate forming | L-lactate -> Acetaldehyde + Formate | cytosol | - | HMPREF9495_RS17870 | -
L_LACD: L-Lactate dehydrogenase, irreversible | 2 Ferricytochrome c + L-lactate -> 2 Ferrocytochrome C + 2 H+ + Pyruvate | cytosol | - | HMPREF9495_RS07690 or WP_002358635.1 or WP_002356251.1 or HMPREF9495_RS11515 | -
L_LACD2: L-Lactate dehydrogenase (ubiquinone) | L-lactate + Ubiquinone-8 -> Pyruvate + Ubiquinol-8 | cytosol | 1.1.2.3 | WP_002358635.1 or HMPREF9495_RS07690 or WP_002356251.1 or HMPREF9495_RS11515 | -
L_LACD3: L-Lactate dehydrogenase (menaquinone) | L-lactate + Menaquinone 8 -> Menaquinol 8 + Pyruvate | cytosol | 1.1.2.3 | WP_002356251.1 or HMPREF9495_RS11515 or HMPREF9495_RS07690 or WP_002358635.1 | -
ME2: Malic Enzyme (NADP) | L-malate + NADP+ -> CO2 + NADPH + Pyruvate | cytosol | 1.1.1.40 | HMPREF9495_RS05870 | -
PPIACPT: Pyrophosphate:acetate phosphotransferase | Acetate + Diphosphate -> Acetyl phosphate + phosphate | cytosol | - | WP_002389539.1 or HMPREF9495_RS17980 or HMPREF9495_RS15665 or WP_002389597.1 or WP_002359647.1 or HMPREF9495_RS14085 or HMPREF9495_RS07970 | -